AGORA2 Salmonella enterica subsp enterica serovar Agona str 40 E 08: Arginine and proline metabolism
Organism: Salmonella enterica subsp enterica serovar Agona str 40 E 08
44 reactions and 67 genes.

reaction | equation | compartment | EC | gene rule | PMID
1-Pyrroline-4-hydroxy-2-carboxylate aminohydrolase (decyclizing) | 1-Pyrroline-4-hydroxy-2-carboxylate + H2O + H+ <=> 2,5-Dioxopentanoate + Ammonium | cytosol | 3.5.4.22 | SA40A_RS10730 | -
5-deoxyadenosine nuclosidase | 5-Deoxyadenosine + H2O => 5-deoxyribose + Adenine | cytosol | - | - | -
acetylornithine transaminase | N(2)-acetyl-L-ornithine + 2-Oxoglutarate <=> 2-acetamido-5-oxopentanoate + L-glutamate | cytosol | 2.6.1.11 | 1265622.3.4057_7.peg | -
glutamate 5-kinase | ATP + L-glutamate => ADP + L-Glutamate 5-phosphate | cytosol | 2.7.2.11 | 1265622.3.4330.peg | -
Glutamate-5-semialdehyde dehydrogenase, reversible | L-Glutamate 5-phosphate + H+ + NADPH <=> L-Glutamate 5-semialdehyde + NADP+ + phosphate | cytosol | 1.2.1.41 | SA40A_RS26430 | -
ornithine transacetylase | N(2)-acetyl-L-ornithine + L-glutamate <=> N-acetyl-L-glutamate(2-) + Ornithine | cytosol | 2.3.1.35 | 1265622.3.4058.peg | -
acetylglutamate kinase | N-acetyl-L-glutamate(2-) + ATP => N-acetyl-L-gamma-glutamyl phosphate(3-) + ADP | cytosol | 2.7.2.8 | (SA40A_RS25210 or WP_001068660.1) or (WP_001068660.1 or SA40A_RS25210) | -
L-Arginine:glycine amidinotransferase | 4-Aminobutanoate + L-arginine <=> 4-Guanidinobutanoate + Ornithine | cytosol | - | SA40A_RS21470 or WP_000130175.1 or SA40A_RS20125 or SA40A_RS25240 | -
4-Guanidinobutanoate amidinohydrolase | 4-Guanidinobutanoate + H2O <=> 4-Aminobutanoate + Urea | cytosol | - | SA40A_RS19205 or WP_001180680.1 | -
Adenosylmethionine Decarboxylase | S-Adenosyl-L-methionine + H+ => S-Adenosylmethioninamine + CO2 | cytosol | 4.1.1.50 | SA40A_RS26580 | -
allophanate hydrolase | Allophanate + H2O + 3 H+ => 2 CO2 + 2 Ammonium | cytosol | 3.5.1.54 | SA40A_RS10135 and SA40A_RS10130 | -
amidase | 4-Guanidinobutanamide + H2O => 4-Guanidinobutanoate + Ammonium | cytosol | 3.5.1.4 | SA40A_RS26360 | -
amidase | H2O + 2-Phenylacetamide => Ammonium + phenylacetate | cytosol | 3.5.1.4 | SA40A_RS26360 | -
amidase | Acetamide + H2O => Acetate + Ammonium | cytosol | 3.5.1.4 | SA40A_RS26360 | -
amidase | Acrylamide + H2O => acrylate + Ammonium | cytosol | 3.5.1.4 | SA40A_RS26360 | -
Arginine deiminase | L-arginine + H2O => L-citrulline + Ammonium | cytosol | 3.5.3.6 | (WP_000410847.1 or SA40A_RS27040) or (SA40A_RS27040 or WP_000410847.1) | -
arginine decarboxylase | L-arginine + H+ => agmatinium(2+) + CO2 | cytosol | 4.1.1.19 | SA40A_RS14460 or SA40A_RS07685 or (WP_000978690.1 or WP_001278580.1) | -
agmatinase | agmatinium(2+) + H2O => Putrescine + Urea | cytosol | 3.5.3.11 | WP_000105550.1 or SA40A_RS07730 | -
Spermidine:putrescine 4-aminobutyltransferase | Putrescine + Spermidine <=> trimethylenediaminium + Homospermidine | cytosol | - | WP_000197213.1 or SA40A_RS25290 | -
Putrescine:putrescine 4-aminobutyltransferase (ammonia-forming) | 2 Putrescine <=> Homospermidine + Ammonium | cytosol | - | WP_000197213.1 or SA40A_RS25290 | -
Putrescine Transaminase | 2-Oxoglutarate + Putrescine => 4-Aminobutanal + L-glutamate | cytosol | 2.6.1.29 | SA40A_RS19740 or WP_000581214.1 | -
Arginine racemase | L-arginine <=> D-arginine | cytosol | - | SA40A_RS25555 or SA40A_RS09725 | -
Arginine succinyltransferase | L-arginine + Succinyl-CoA => CoA + H+ + N2-Succinyl-L-arginine | cytosol | 2.3.1.109 | WP_001263885.1 or SA40A_RS13315 | -
Succinylarginine dihydrolase | 2 H2O + 2 H+ + N2-Succinyl-L-arginine => CO2 + 2 Ammonium + N2-Succinyl-L-ornithine | cytosol | 2.6.1.69 | (SA40A_RS13305 or WP_000123949.1) or (WP_000410847.1 or SA40A_RS27040) | -
Succinylornithine transaminase | 2-Oxoglutarate + N2-Succinyl-L-ornithine => L-glutamate + N2-Succinyl-L-glutamate 5-semialdehyde | cytosol | 2.6.1.81 | SA40A_RS13320 | -
Succinylglutamic semialdehyde dehydrogenase | H2O + NAD+ + N2-Succinyl-L-glutamate 5-semialdehyde => 2 H+ + NADH + N2-Succinyl-L-glutamate | cytosol | 1.2.1.71 | SA40A_RS13310 | -
Succinylglutamate desuccinylase | H2O + N2-Succinyl-L-glutamate => L-glutamate + Succinate | cytosol | 3.5.1.96 | (SA40A_RS13300 or WP_000368450.1) or (SA40A_RS13300 or WP_000368450.1) | -
Carbamate kinase | ATP + CO2 + Ammonium <=> ADP + Carbamoyl phosphate + 2 H+ | cytosol | 2.7.2.2 | WP_000855343.1 or SA40A_RS27045 or SA40A_RS11295 or WP_000428749.1 | -
N-acetylornithine carbamoyltransferase | N(2)-acetyl-L-ornithine + Carbamoyl phosphate => N-Acetyl-L-citrulline + phosphate | cytosol | 2.1.3.9 | SA40A_RS20130 or WP_000087326.1 or WP_000593034.1 or SA40A_RS07740 or WP_000098645.1 | -
Creatinine iminohydrolase | creatinine + H2O + H+ <=> N-Methylhydantoin + Ammonium | cytosol | - | WP_001176284.1 or SA40A_RS18065 | -
L-Erythro-4-Hydroxyglutamate:2-Oxoglutarate Aminotransferase | 2-Oxoglutarate + erythro-4-hydroxy-L-glutamate(1-) => 4-hydroxy-2-oxoglutarate(2-) + L-glutamate | cytosol | 2.6.1.1 | SA40A_RS24100 or WP_000462653.1 | -
2-dehydro-3-deoxy-phosphogluconate aldolase | 4-hydroxy-2-oxoglutarate(2-) <=> glyoxylate + Pyruvate | cytosol | 4.1.2.14 | ((SA40A_RS27140 or SA40A_RS17050 or SA40A_RS15180) and SA40A_RS17050) or (SA40A_RS27140 or SA40A_RS17050 or SA40A_RS15180) | -
gamma-glutamyl-gamma aminobutyric acid dehydrogenase | gamma-glutamyl-gamma-butyraldehyde + H2O + NADP+ <=> gamma-glutamyl-gamma aminobutyric acid + 2 H+ + NADPH | cytosol | 1.2.1.- | WP_000799940.1 or SA40A_RS16310 or WP_001289141.1 | -
Gamma-glutamyl-gamma aminobutyric acid dehydrogenase, NAD | gamma-glutamyl-gamma-butyraldehyde + H2O + NAD+ <=> gamma-glutamyl-gamma aminobutyric acid + 2 H+ + NADH | cytosol | 1.2.1.- | SA40A_RS16310 or WP_001289141.1 or WP_000799940.1 | -
S-Adenosyl-L-methionine:[myelin-basic-protein]-arginine N-omega methyltransferase | S-Adenosyl-L-methionine + [Myeline basic protein] L-arginine <=> S-Adenosyl-L-homocysteine + H+ + [Myeline basic protein] N(omega)-methyl-L-arginine | cytosol | - | WP_000095952.1 | -
methylthioadenosine nucleosidase | 5-Methylthioadenosine + H2O => 5-Methylthio-D-ribose + Adenine | cytosol | 3.2.2.16 | SA40A_RS28050 and SA40A_RS28050 | -
L-ProlineNADP+ 5-oxidoreductase | NADP+ + L-proline <=> 1-Pyrroline-5-carboxylate + 2 H+ + NADPH | cytosol | 1.5.1.2 | SA40A_RS10590 or WP_000412193.1 | -
L-ProlineNAD+ 5-Oxidoreductase | NAD+ + L-proline => 1-Pyrroline-5-carboxylate + 2 H+ + NADH | cytosol | 1.5.1.2, 1.5.99.8 | SA40A_RS10590 or WP_000412193.1 | -
Proline Dehydrogenase | FAD + L-proline => 1-Pyrroline-5-carboxylate + FADH2 + H+ | cytosol | 1.5.-.-, 1.5.99.8 | SA40A_RS24435 | -
Proline dehydrogenase (trans-4-Hydroxy-L-proline) | trans-4-hydroxy-L-proline + FAD <=> L-1-Pyrroline-3-hydroxy-5-carboxylate + FADH2 + H+ | cytosol | 1.5.99.8 | SA40A_RS24435 | -
Glutathionylspermidine amidase | Glutathionylspermidine + H2O => Reduced glutathione + Spermidine | cytosol | 3.5.1.78 | SA40A_RS07445 | -
Glutathionylspermidine synthetase | ATP + Reduced glutathione + Spermidine => ADP + Glutathionylspermidine + H+ + phosphate | cytosol | 6.3.1.8 | SA40A_RS07445 or WP_000442833.1 | -
Spermidine acetyltransferase | Acetyl-CoA + Spermidine => N(1)-acetylspermidinium(2+) + CoA + H+ | cytosol | 2.3.1.57 | WP_000199997.1 or SA40A_RS19105 | -
Spermidine acetyltransferase (N8) | Acetyl-CoA + Spermidine => CoA + H+ + N(8)-acetylspermidinium(2+) | cytosol | 2.3.1.57, 2.6.1.29 | WP_000199997.1 or SA40A_RS19105 | -